Glycerophospholipid metabolism - Bacillus cereus FRI-35
KEGG pathway bcer00564
Organism: Bacillus cereus FRI-35 (Prokaryotes > Bacteria > Bacilli > Bacillus)
Projected from a reference pathway through KEGG orthologs, so not all of it need apply to this organism.
Class: Metabolism > Lipid metabolism

Reactions
- 1,2-Diacyl-sn-glycerol => Phosphatidate. ATP + 1,2-Diacyl-sn-glycerol <=> ADP + Phosphatidate (R02240, EC 2.7.1.107). Catalysed by diacylglycerol kinase (ATP): BCK_06295.
- Phosphatidylcholine => Choline phosphate + 1,2-Diacyl-sn-glycerol. Phosphatidylcholine + H2O <=> 1,2-Diacyl-sn-glycerol + Choline phosphate (R01312, EC 3.1.4.3). Catalysed by phospholipase C: BCK_04770.
- sn-Glycerol 3-phosphate <=> Glycerone phosphate. sn-Glycerol 3-phosphate + NAD+ <=> Glycerone phosphate + NADH + H+ (R00842, EC 1.1.1.94). Catalysed by glycerol-3-phosphate dehydrogenase (NAD(P)+): gpsA (BCK_00850).
- 1-Acyl-sn-glycerol 3-phosphate => Phosphatidate. Phosphatidate + CoA <=> 1-Acyl-sn-glycerol 3-phosphate + Acyl-CoA (R02241, EC 2.3.1.51). Catalysed by 1-acyl-sn-glycerol-3-phosphate acyltransferase: BCK_06865, BCK_23620.
- sn-Glycerol 3-phosphate <=> Glycerone phosphate. sn-Glycerol 3-phosphate + NADP+ <=> Glycerone phosphate + NADPH + H+ (R00844, EC 1.1.1.94). Catalysed by glycerol-3-phosphate dehydrogenase (NAD(P)+): gpsA.
- sn-Glycerol 3-phosphate <=> Glycerone phosphate. sn-Glycerol 3-phosphate + FAD <=> Glycerone phosphate + FADH2 (R00848, EC 1.1.5.3). Catalysed by glycerol-3-phosphate dehydrogenase: BCK_03125.
- sn-Glycerol 3-phosphate => 1-Acyl-sn-glycerol 3-phosphate. Acyl phosphate + sn-Glycerol 3-phosphate <=> 1-Acyl-sn-glycerol 3-phosphate + Orthophosphate (R12241, EC 2.3.1.275). Catalysed by acyl phosphate:glycerol-3-phosphate acyltransferase: BCK_17230.
- Phosphatidylethanolamine => Ethanolamine phosphate + 1,2-Diacyl-sn-glycerol. Phosphatidylethanolamine + H2O <=> 1,2-Diacyl-sn-glycerol + Ethanolamine phosphate (R02052, EC 3.1.4.3). Catalysed by phospholipase C: BCK_04770.
- Phosphatidylglycerol => 1,2-Diacyl-sn-glycerol + 1,2-Diacyl-sn-glycerol. Phosphatidylglycerol + H2O <=> 1,2-Diacyl-sn-glycerol + sn-Glycerol 3-phosphate (R02027, EC 3.1.4.3). Catalysed by phospholipase C: BCK_04770.

Modules complete in this genome
- Phosphatidylethanolamine (PE) biosynthesis, PA => PS => PE (M00093)
